Starch and sucrose metabolism in Salmonella enterica subsp enterica serovar Agona str 45 E 09
Subsystem of AGORA2 Salmonella enterica subsp enterica serovar Agona str 45 E 09, a genome-scale metabolic model of Salmonella enterica subsp enterica serovar Agona str 45 E 09, version 2.01. It holds 24 reactions and 27 genes.

reaction | equation | compartment | EC | gene rule | PMID
Amylomaltase (maltotriose) | Maltose + maltotriose → D-glucose + Maltotetraose | cytosol | 2.4.1.25 | SA45_RS22135 | -
beta-glucosidase (methyl-alpha-D-glucoside) | H2O + alpha-Methyl-D-glucoside ⇌ D-glucose + methanol | cytosol | 3.2.1.21 | WP_000871527.1 or SA45_RS19235 | -
beta-glucosidase | H2O + beta-Methylglucoside ⇌ D-glucose + methanol | cytosol | 3.2.1.21 | SA45_RS19235 or WP_000871527.1 | -
Sucrose:sucrose 1F-beta-D-fructosyltransferase | 2 Sucrose ⇌ 1F-beta-D-Fructosylsucrose + D-glucose | cytosol | - | WP_000191407.1 or SA45_RS14890 | -
Amylomaltase (maltotetraose) | Maltose + Maltotetraose → D-glucose + maltopentaose | cytosol | 2.4.1.25 | SA45_RS22135 | -
Amylomaltase (maltopentaose) | Maltose + maltopentaose → D-glucose + Maltohexaose | cytosol | 2.4.1.25 | SA45_RS22135 | -
Amylomaltase (maltohexaose) | Maltose + Maltohexaose → D-glucose + maltoheptaose | cytosol | 2.4.1.25 | SA45_RS22135 | -
Maltodextrin phosphorylase (maltoheptaose) | maltoheptaose + phosphate ⇌ D-Glucose 1-phosphate + Maltohexaose | cytosol | 2.4.1.1 | WP_000082241.1 or SA45_RS22140 | -
3 phospho D glyceroyl phosphate alpha D glucose 1 phosphate 6 phosphotransferase | 3-Phospho-D-glyceroyl phosphate + D-Glucose 1-phosphate ⇌ 3-Phospho-D-glycerate + Alpha-D-Glucose 1,6-bisphosphate | cytosol | - | SA45_RS17670 | -
Glucose-1-phosphate cytidylyltransferase (EC 2.7.7.33) | CTP + D-Glucose 1-phosphate + H+ ⇌ CDPglucose + Diphosphate | cytosol | 2.7.7.33 | WP_000648785.1 or SA45_RS16185 | -
Maltodextrin phosphorylase (maltopentaose) | maltopentaose + phosphate ⇌ D-Glucose 1-phosphate + Maltotetraose | cytosol | 2.4.1.1 | WP_000082241.1 or SA45_RS22140 | -
Maltodextrin phosphorylase (maltohexaose) | Maltohexaose + phosphate ⇌ D-Glucose 1-phosphate + maltopentaose | cytosol | 2.4.1.1 | WP_000082241.1 or SA45_RS22140 | -
1,4-beta-D-Glucan glucohydrolase | cellobiose + H2O → 2 D-glucose | cytosol | 3.2.1.21 | WP_000871527.1 or SA45_RS19235 | -
beta-glucoside kinase, cellobiose kinase | ATP + cellobiose → 6-Phospho-beta-D-glucosyl-(1,4)-D-glucose + ADP + H+ | cytosol | - | SA45_RS15750 or WP_001257320.1 | -
glycogen synthase (ADPGlc) | ADP alpha-D-glucoside(2-) → ADP + Glycogen + H+ | cytosol | 2.4.1.21 | SA45_RS25190 | -
glycogen phosphorylase | Glycogen + phosphate → D-Glucose 1-phosphate | cytosol | - | (WP_000082241.1 or SA45_RS22140) or (WP_000993424.1 or SA45_RS25185) | -
Alpha-Glucosidase | H2O + Maltose → 2 D-glucose | cytosol | 3.2.1.20 | WP_000107277.1 or SA45_RS22850 | -
maltose-6-phosphate hydrolase | H2O + Maltose 6-phosphate → D-Glucose 6-phosphate + D-glucose | cytosol | 3.2.1.122 | - | -
alpha,alpha-trehalose-phosphate synthase (UDP-forming) | D-Glucose 6-phosphate + UDPglucose → H+ + alpha,alpha-Trehalose 6-phosphate + UDP | cytosol | 2.4.1.15 | SA45_RS10550 | -
trehalose-6-phosphate hydrolase | H2O + alpha,alpha-Trehalose 6-phosphate → D-Glucose 6-phosphate + D-glucose | cytosol | 3.2.1.93 | SA45_RS23165 | -
trehalose-phosphatase | H2O + alpha,alpha-Trehalose 6-phosphate → phosphate + Trehalose | cytosol | 3.1.3.12 | SA45_RS10545 | -
Alpha, Alpha-Trehalase | H2O + Trehalose → 2 D-glucose | cytosol | 3.2.1.28 | (WP_000934254.1 or WP_000612835.1 or SA45_RS11145) or SA45_RS09995 | -
maltose O-acetyltransferase | Acetyl-CoA + Maltose ⇌ Acetyl-maltose + CoA | cytosol | 2.3.1.79 | WP_001278793.1 or SA45_RS20575 | -
UDPglucose Pyrophosphohydrolase | H2O + UDPglucose → D-Glucose 1-phosphate + 2 H+ + UMP | cytosol | 3.6.1.45, 3.6.1.8, 3.6.1.9 | SA45_RS13405 | -